Microbial metabolism in diverse environments - Rhizobium leguminosarum bv. trifolii WSM1325 (part 2 of 2)
KEGG pathway rlg01120
Organism: Rhizobium leguminosarum bv. trifolii WSM1325 (Prokaryotes > Bacteria > Alphaproteobacteria > Rhizobium)
Projected from a reference pathway through KEGG orthologs, so not all of it need apply to this organism.

Further reactions
  Formate <=> CO2. Formate + NAD+ <=> H+ + CO2 + NADH (R00519, EC 1.17.1.9). Catalysed by formate dehydrogenase major subunit: Rleg_3925; formate dehydrogenase iron-sulfur subunit: Rleg_3926; formate dehydrogenase subunit delta: Rleg_3923; formate dehydrogenase subunit gamma: Rleg_3927.
  4-Hydroxybenzoate <=> 3,4-Dihydroxybenzoate. 4-Hydroxybenzoate + Oxygen + NADPH + H+ <=> 3,4-Dihydroxybenzoate + NADP+ + H2O (R01298, EC 1.14.13.2). Catalysed by p-hydroxybenzoate 3-monooxygenase: Rleg_3474.
  2,3-Dihydroxytoluene <=> 2-Hydroxy-6-keto-2,4-heptadienoate. 2,3-Dihydroxytoluene + Oxygen <=> 2-Hydroxy-6-keto-2,4-heptadienoate (R04089, EC 1.13.11.2). Catalysed by catechol 2,3-dioxygenase: Rleg_5525; catechol 2,3-dioxygenase: Rleg_0993.
  Formaldehyde <=> Formate. Formaldehyde + NAD+ + H2O <=> Formate + NADH + H+ (R00604, EC 1.2.1.46). Catalysed by glutathione-independent formaldehyde dehydrogenase: Rleg_6435.
  Formaldehyde <=> S-(Hydroxymethyl)glutathione. Glutathione + Formaldehyde <=> S-(Hydroxymethyl)glutathione (R06982, EC 4.4.1.22). Catalysed by S-(hydroxymethyl)glutathione synthase: Rleg_4832.
  S-(Hydroxymethyl)glutathione <=> S-Formylglutathione. S-(Hydroxymethyl)glutathione + NAD+ <=> S-Formylglutathione + NADH + H+ (R06983, EC 1.1.1.284). Catalysed by S-(hydroxymethyl)glutathione dehydrogenase / alcohol dehydrogenase: Rleg_4830.
  S-Formylglutathione <=> Formate. S-Formylglutathione + H2O <=> Formate + Glutathione (R00527, EC 3.1.2.12). Catalysed by S-formylglutathione hydrolase: Rleg_4831.
  Methylamine <=> N-Methyl-L-glutamate. Methylamine + L-Glutamate <=> Ammonia + N-Methyl-L-glutamate (R01586, EC 2.1.1.21). Catalysed by methylamine---glutamate N-methyltransferase subunit A: Rleg_6575; methylamine---glutamate N-methyltransferase subunit B: Rleg_6576; methylamine---glutamate N-methyltransferase subunit C: Rleg_6577.
  N-Methyl-L-glutamate <=> Formaldehyde. N-Methyl-L-glutamate + Acceptor + H2O <=> L-Glutamate + Formaldehyde + Reduced acceptor (R00609, EC 1.5.99.5). Catalysed by methylglutamate dehydrogenase subunit A: Rleg_7233; methylglutamate dehydrogenase subunit B: Rleg_7232; methylglutamate dehydrogenase subunit C: Rleg_7231; methylglutamate dehydrogenase subunit D: Rleg_7230.
  D-Gluconic acid <=> 6-Phospho-D-gluconate. ATP + D-Gluconic acid <=> ADP + 6-Phospho-D-gluconate (R01737, EC 2.7.1.12). Catalysed by gluconokinase: Rleg_0427, Rleg_6413.
  2-Dehydro-3-deoxy-D-gluconate <=> (4S)-4,6-Dihydroxy-2,5-dioxohexanoate. 2-Dehydro-3-deoxy-D-gluconate + NAD+ <=> (4S)-4,6-Dihydroxy-2,5-dioxohexanoate + NADH + H+ (R01542, EC 1.1.1.127). Catalysed by 2-dehydro-3-deoxy-D-gluconate 5-dehydrogenase: Rleg_6604.
  L-Aspartate 4-semialdehyde <=> (2S,4S)-4-Hydroxy-2,3,4,5-tetrahydrodipicolinate. L-Aspartate 4-semialdehyde + Pyruvate <=> (2S,4S)-4-Hydroxy-2,3,4,5-tetrahydrodipicolinate + H2O (R10147, EC 4.3.3.7). Catalysed by 4-hydroxy-tetrahydrodipicolinate synthase: Rleg_1142, Rleg_1468, Rleg_2793, Rleg_3161, Rleg_3957, Rleg_4685, Rleg_4773, Rleg_4834, Rleg_5174, Rleg_5196, Rleg_6272.
  5-Hydroxyectoine <=> (2S,3S)-2-Acetamido-3-hydroxy-4-aminobutyrate. 5-Hydroxyectoine + H2O <=> (2S,3S)-2-Acetamido-3-hydroxy-4-aminobutyrate (R13638, EC 3.5.4.44). Catalysed by ectoine hydrolase: Rleg_5242.
  (2S,3S)-2-Acetamido-3-hydroxy-4-aminobutyrate <=> 4-Amino-L-allothreonine. (2S,3S)-2-Acetamido-3-hydroxy-4-aminobutyrate + H2O <=> 4-Amino-L-allothreonine + Acetate (R13639, EC 3.5.1.125). Catalysed by N2-acetyl-L-2,4-diaminobutanoate deacetylase: Rleg_5243.
  3-Hydroxypimeloyl-CoA <=> 3-Oxopimeloyl-CoA. 3-Hydroxypimeloyl-CoA + NAD+ <=> 3-Oxopimeloyl-CoA + NADH + H+ (R05305, EC 1.1.1.35). Catalysed by 3-hydroxyacyl-CoA dehydrogenase / enoyl-CoA hydratase / 3-hydroxybutyryl-CoA epimerase: Rleg_0244.
  Xanthine <=> Urate. Xanthine + NAD+ + H2O <=> Urate + NADH + H+ (R02103, EC 1.17.1.4). Catalysed by xanthine dehydrogenase YagR molybdenum-binding subunit: Rleg_4658; xanthine dehydrogenase YagS FAD-binding subunit: Rleg_4659; xanthine dehydrogenase small subunit: Rleg_3133; xanthine dehydrogenase large subunit: Rleg_3135; xanthine dehydrogenase YagT iron-sulfur-binding subunit: Rleg_4660.
  5-Hydroxyisourate <=> 5-Hydroxy-2-oxo-4-ureido-2,5-dihydro-1H-imidazole-5-carboxylate. 5-Hydroxyisourate + H2O <=> 5-Hydroxy-2-oxo-4-ureido-2,5-dihydro-1H-imidazole-5-carboxylate (R06601, EC 3.5.2.17). Catalysed by 5-hydroxyisourate hydrolase: Rleg_3148.
  (S)-Allantoin <=> Allantoate. (S)-Allantoin + H2O <=> Allantoate (R02425, EC 3.5.2.5). Catalysed by allantoinase: Rleg_4635; allantoinase: Rleg_3152.
  Urea <=> HCO3- + Ammonia. Urea + 2 H2O <=> HCO3- + 2 Ammonia (R13420, EC 3.5.1.5). Catalysed by urease subunit alpha: Rleg_3307; urease subunit beta: Rleg_3310; urease subunit gamma: Rleg_3312.
  Ammonia <=> L-Glutamine. ATP + L-Glutamate + Ammonia <=> ADP + Orthophosphate + L-Glutamine (R00253, EC 6.3.1.2). Catalysed by glutamine synthetase: Rleg_0397, Rleg_1100, Rleg_1920, Rleg_2893, Rleg_3111.
  (S)-Ureidoglycine <=> (S)-Ureidoglycolate. (S)-Ureidoglycine + H2O <=> (S)-Ureidoglycolate + Ammonia (R05554, EC 3.5.3.26). Catalysed by (S)-ureidoglycine aminohydrolase: Rleg_6664.
  (S)-Allantoin <=> (R)(-)-Allantoin (R03925, EC 5.1.99.3). Catalysed by allantoin racemase: Rleg_2916.
  Urate <=> 5-Hydroxyisourate. Urate + NADH + H+ + Oxygen <=> 5-Hydroxyisourate + NAD+ + H2O (R09514, EC 1.14.13.113). Catalysed by FAD-dependent urate hydroxylase: Rleg_0669.
  Acrylic acid <=> Acrylamide. Acrylic acid + Ammonia <=> Acrylamide + H2O (R05551, EC 3.5.1.4). Catalysed by amidase: Rleg_6180, Rleg_6200, Rleg_6652.
  Acrylamide <=> Acrylonitrile. Acrylamide <=> Acrylonitrile + H2O (R05379, EC 4.2.1.84). Catalysed by nitrile hydratase subunit alpha: Rleg_2785, Rleg_6981; nitrile hydratase subunit beta: Rleg_2784, Rleg_6980.
  3'-Phosphoadenylyl sulfate <=> Adenylyl sulfate. 3'-Phosphoadenylyl sulfate + H2O <=> Adenylyl sulfate + Orthophosphate (R00508, EC 3.1.3.7). Catalysed by 3'(2'), 5'-bisphosphate nucleotidase: Rleg_3329.
  O-Succinyl-L-homoserine + Hydrogen sulfide <=> L-Homocysteine + Succinate (R01288, EC 2.5.1.-). Catalysed by O-succinylhomoserine sulfhydrylase: Rleg_0190.
  3-Oxoadipate <=> 2-Maleylacetate. 3-Oxoadipate + NAD+ <=> 2-Maleylacetate + NADH + H+ (R02988, EC 1.3.1.32). Catalysed by maleylacetate reductase: Rleg_5540.
  3-Oxoadipate <=> 2-Maleylacetate. 3-Oxoadipate + NADP+ <=> 2-Maleylacetate + NADPH + H+ (R02989, EC 1.3.1.32). Catalysed by maleylacetate reductase: Rleg_5540.
  3-Oxoadipate <=> 3-Oxoadipyl-CoA. Succinyl-CoA + 3-Oxoadipate <=> Succinate + 3-Oxoadipyl-CoA (R02990, EC 2.8.3.6). Catalysed by 3-oxoadipate CoA-transferase, alpha subunit: Rleg_6799; 3-oxoadipate CoA-transferase, beta subunit: Rleg_6798.
  Nitrogen <=> Ammonia. 16 ATP + Nitrogen + 8 Reduced ferredoxin + 8 H+ + 16 H2O <=> 16 Orthophosphate + 16 ADP + 8 Oxidized ferredoxin + 2 Ammonia + Hydrogen (R05185, EC 1.18.6.1). Catalysed by nitrogenase molybdenum-iron protein alpha chain: Rleg_4931; nitrogenase iron protein NifH: Rleg_4930; nitrogenase molybdenum-iron protein beta chain: Rleg_4932.
  Thiosulfate <=> Sulfite. Thiosulfate + Cyanide ion <=> Sulfite + Thiocyanate (R01931, EC 2.8.1.1). Catalysed by thiosulfate/3-mercaptopyruvate sulfurtransferase: Rleg_1615.
  Parapyruvate <=> Pyruvate. Parapyruvate <=> 2 Pyruvate (R00008, EC 4.1.3.17). Catalysed by 4-hydroxy-4-methyl-2-oxoglutarate aldolase: Rleg_5503, Rleg_6375.
  D-Glucose 1-phosphate <=> UDP-glucose. UTP + D-Glucose 1-phosphate <=> Diphosphate + UDP-glucose (R00289, EC 2.7.7.9). Catalysed by UTP--glucose-1-phosphate uridylyltransferase: Rleg_3611.
  UDP-glucose <=> UDP-glucuronate. UDP-glucose + H2O + 2 NAD+ <=> UDP-glucuronate + 2 NADH + 2 H+ (R00286, EC 1.1.1.22). Catalysed by UDPglucose 6-dehydrogenase: Rleg_3235.
  4-Carboxy-4-hydroxy-2-oxoadipate <=> Pyruvate + Oxaloacetate. 4-Carboxy-4-hydroxy-2-oxoadipate <=> Oxaloacetate + Pyruvate (R00350, EC 4.1.3.17). Catalysed by 4-hydroxy-4-methyl-2-oxoglutarate aldolase: Rleg_5503, Rleg_6375.
  O-Phospho-L-serine <=> L-Serine. O-Phospho-L-serine + H2O <=> L-Serine + Orthophosphate (R00582, EC 3.1.3.3). Catalysed by phosphoserine phosphatase: Rleg_2797.
  Ethanol <=> Acetaldehyde. Ethanol + NADP+ <=> Acetaldehyde + NADPH + H+ (R00746, EC 1.1.1.2). Catalysed by alcohol dehydrogenase (NADP+): Rleg_2756.
  Ethanol <=> Acetaldehyde. Ethanol + NAD+ <=> Acetaldehyde + NADH + H+ (R00754, EC 1.1.1.1). Catalysed by alcohol dehydrogenase: Rleg_0950, Rleg_2355, Rleg_2891; S-(hydroxymethyl)glutathione dehydrogenase / alcohol dehydrogenase: Rleg_4830.
  D-Fructose 1-phosphate <=> Glycerone phosphate. D-Fructose 1-phosphate <=> Glycerone phosphate + D-Glyceraldehyde (R02568, EC 4.1.2.13). Catalysed by fructose-bisphosphate aldolase, class I: Rleg_3539; fructose-bisphosphate aldolase, class II: Rleg_5315; fructose-bisphosphate aldolase, class I: Rleg_0294, Rleg_5219.
  alpha-D-Glucose <=> beta-D-Glucose (R01602, EC 5.1.3.3). Catalysed by aldose 1-epimerase: Rleg_3762, Rleg_4133, Rleg_6249.
  beta-D-Glucose <=> D-Glucono-1,5-lactone. beta-D-Glucose + NAD+ <=> D-Glucono-1,5-lactone + NADH + H+ (R01520, EC 1.1.1.47). Catalysed by glucose 1-dehydrogenase: Rleg_5681.
  D-Glucono-1,5-lactone <=> D-Gluconic acid. D-Glucono-1,5-lactone + H2O <=> D-Gluconic acid (R01519, EC 3.1.1.17). Catalysed by gluconolactonase: Rleg_3774, Rleg_4647, Rleg_6418.
  beta-D-Glucose <=> D-Glucono-1,5-lactone. beta-D-Glucose + NADP+ <=> D-Glucono-1,5-lactone + NADPH + H+ (R01521, EC 1.1.1.47). Catalysed by glucose 1-dehydrogenase: Rleg_5681.
  beta-D-Glucose <=> beta-D-Glucose 6-phosphate. ATP + beta-D-Glucose <=> ADP + beta-D-Glucose 6-phosphate (R01600, EC 2.7.1.2). Catalysed by glucokinase: Rleg_4443; glucokinase: Rleg_5226.
  alpha-D-Glucose <=> alpha-D-Glucose 6-phosphate. ATP + alpha-D-Glucose <=> ADP + alpha-D-Glucose 6-phosphate (R01786, EC 2.7.1.2). Catalysed by glucokinase: Rleg_4443; glucokinase: Rleg_5226.
  D-Glucose 1-phosphate <=> alpha-D-Glucose 6-phosphate (R00959, EC 5.4.2.2). Catalysed by phosphoglucomutase: Rleg_3653.
  Butanoyl-CoA <=> Crotonoyl-CoA. Butanoyl-CoA + FAD <=> FADH2 + Crotonoyl-CoA (R01175, EC 1.3.8.1). Catalysed by butyryl-CoA dehydrogenase: Rleg_6504.
  myo-Inositol <=> 2,4,6/3,5-Pentahydroxycyclohexanone. myo-Inositol + NAD+ <=> 2,4,6/3,5-Pentahydroxycyclohexanone + NADH + H+ (R01183, EC 1.1.1.18). Catalysed by myo-inositol 2-dehydrogenase / D-chiro-inositol 1-dehydrogenase: Rleg_3183, Rleg_5295.
  2,4,6/3,5-Pentahydroxycyclohexanone <=> 3D-3,5/4-Trihydroxycyclohexane-1,2-dione. 2,4,6/3,5-Pentahydroxycyclohexanone <=> 3D-3,5/4-Trihydroxycyclohexane-1,2-dione + H2O (R02782, EC 4.2.1.44). Catalysed by inosose dehydratase: Rleg_1048, Rleg_1133.
  3D-3,5/4-Trihydroxycyclohexane-1,2-dione <=> 5-Deoxy-D-glucuronate. 3D-3,5/4-Trihydroxycyclohexane-1,2-dione + H2O <=> 5-Deoxy-D-glucuronate (R08603, EC 3.7.1.22). Catalysed by 3D-(3,5/4)-trihydroxycyclohexane-1,2-dione acylhydrolase (decyclizing): Rleg_1134.
  5-Deoxy-D-glucuronate <=> 2-Deoxy-5-keto-D-gluconic acid (R08503, EC 5.3.1.30). Catalysed by 5-deoxy-glucuronate isomerase: Rleg_1132.
  2-Deoxy-5-keto-D-gluconic acid <=> 2-Deoxy-5-keto-D-gluconic acid 6-phosphate. 2-Deoxy-5-keto-D-gluconic acid + ATP <=> 2-Deoxy-5-keto-D-gluconic acid 6-phosphate + ADP (R05661, EC 2.7.1.92). Catalysed by 5-dehydro-2-deoxygluconokinase: Rleg_1135.
  Benzoyl phosphate <=> Benzoate. Benzoyl phosphate + H2O <=> Benzoate + Orthophosphate (R01421, EC 3.6.1.7). Catalysed by acylphosphatase: Rleg_2230.
  D-Glucuronate <=> D-Fructuronate (R01482, EC 5.3.1.12). Catalysed by glucuronate isomerase: Rleg_4353.
  Pyridoxine <=> Pyridoxal. Pyridoxine + NADP+ <=> Pyridoxal + NADPH + H+ (R01708, EC 1.1.1.65). Catalysed by pyridoxine 4-dehydrogenase: Rleg_0114, Rleg_6342.
  Pyridoxamine <=> Pyridoxal. Pyridoxamine + H2O + Oxygen <=> Pyridoxal + Ammonia + Hydrogen peroxide (R01710, EC 1.4.3.5). Catalysed by pyridoxamine 5'-phosphate oxidase: Rleg_0634, Rleg_0798.
  Pyridoxine <=> Pyridoxal. Pyridoxine + Oxygen <=> Pyridoxal + Hydrogen peroxide (R01711, EC 1.4.3.5). Catalysed by pyridoxamine 5'-phosphate oxidase: Rleg_0634, Rleg_0798.
  L-Homoserine <=> O-Phospho-L-homoserine. ATP + L-Homoserine <=> ADP + O-Phospho-L-homoserine (R01771, EC 2.7.1.39). Catalysed by homoserine kinase type II: Rleg_0652.
  O-Phospho-L-homoserine <=> L-Threonine. O-Phospho-L-homoserine + H2O <=> L-Threonine + Orthophosphate (R01466, EC 4.2.3.1). Catalysed by threonine synthase: Rleg_0692.
  L-Threonine <=> Glycine. L-Threonine <=> Glycine + Acetaldehyde (R00751, EC 4.1.2.48). Catalysed by threonine aldolase: Rleg_3617.
  L-Homoserine <=> L-Aspartate 4-semialdehyde. L-Homoserine + NAD+ <=> L-Aspartate 4-semialdehyde + NADH + H+ (R01773, EC 1.1.1.3). Catalysed by homoserine dehydrogenase: Rleg_1739.
  L-Homoserine <=> L-Aspartate 4-semialdehyde. L-Homoserine + NADP+ <=> L-Aspartate 4-semialdehyde + NADPH + H+ (R01775, EC 1.1.1.3). Catalysed by homoserine dehydrogenase: Rleg_1739.
  L-Homoserine <=> O-Succinyl-L-homoserine. Succinyl-CoA + L-Homoserine <=> CoA + O-Succinyl-L-homoserine (R01777, EC 2.3.1.46). Catalysed by homoserine O-succinyltransferase/O-acetyltransferase: Rleg_4134.
  L-Rhamnose <=> L-Rhamnulose (R02437, EC 5.3.1.14). Catalysed by L-rhamnose isomerase / sugar isomerase: Rleg_6706.
  2-Dehydro-3-deoxy-L-rhamnonate <=> 2,4-Diketo-3-deoxy-L-fuconate. 2-Dehydro-3-deoxy-L-rhamnonate + NAD+ <=> 2,4-Diketo-3-deoxy-L-fuconate + NADH + H+ (R11339, EC 1.1.1.401). Catalysed by 2-dehydro-3-deoxy-L-rhamnonate dehydrogenase (NAD+): Rleg_2210.
  D-Mannonate <=> D-Fructuronate. D-Mannonate + NAD+ <=> D-Fructuronate + NADH + H+ (R02454, EC 1.1.1.57). Catalysed by fructuronate reductase: Rleg_4352.
  (4R,7R)-4-Isopropenyl-7-methyl-2-oxo-oxepanone <=> (3R)-6-Hydroxy-3-isopropenyl-heptanoate. (4R,7R)-4-Isopropenyl-7-methyl-2-oxo-oxepanone + H2O <=> (3R)-6-Hydroxy-3-isopropenyl-heptanoate (R06390, EC 3.1.1.83). Catalysed by epsilon-lactone hydrolase: Rleg_1475.
  Trimethylamine N-oxide <=> Dimethylamine. Trimethylamine N-oxide <=> Dimethylamine + Formaldehyde (R02512, EC 4.1.2.32). Catalysed by trimethylamine-oxide aldolase: Rleg_6592.
  epsilon-Caprolactone <=> 6-Hydroxyhexanoic acid. epsilon-Caprolactone + H2O <=> 6-Hydroxyhexanoic acid (R03751, EC 3.1.1.17, 3.1.1.83). Catalysed by gluconolactonase: Rleg_3774, Rleg_4647, Rleg_6418; epsilon-lactone hydrolase: Rleg_1475.
  N-Succinyl-LL-2,6-diaminoheptanedioate <=> LL-2,6-Diaminoheptanedioate. N-Succinyl-LL-2,6-diaminoheptanedioate + H2O <=> Succinate + LL-2,6-Diaminoheptanedioate (R02734, EC 3.5.1.18). Catalysed by succinyl-diaminopimelate desuccinylase: Rleg_0078.
  LL-2,6-Diaminoheptanedioate <=> meso-2,6-Diaminoheptanedioate (R02735, EC 5.1.1.7). Catalysed by diaminopimelate epimerase: Rleg_4071.
  meso-2,6-Diaminoheptanedioate <=> L-Lysine. meso-2,6-Diaminoheptanedioate <=> L-Lysine + CO2 (R00451, EC 4.1.1.20). Catalysed by diaminopimelate decarboxylase: Rleg_3860.
  2-Carboxy-2,5-dihydro-5-oxofuran-2-acetate <=> 3-Carboxy-cis,cis-muconate (R03307, EC 5.5.1.2). Catalysed by 3-carboxy-cis,cis-muconate cycloisomerase: Rleg_7081.
  2-Carboxy-2,5-dihydro-5-oxofuran-2-acetate <=> 2-Oxo-2,3-dihydrofuran-5-acetate. 2-Carboxy-2,5-dihydro-5-oxofuran-2-acetate <=> 2-Oxo-2,3-dihydrofuran-5-acetate + CO2 (R03470, EC 4.1.1.44). Catalysed by 4-carboxymuconolactone decarboxylase: Rleg_0655, Rleg_2469, Rleg_7078.
  D-Allose 6-phosphate <=> D-Allulose 6-phosphate (R09030, EC 5.3.1.6). Catalysed by ribose 5-phosphate isomerase B: Rleg_2065.
  (2E)-5-Methylhexa-2,4-dienoyl-CoA <=> 3-Hydroxy-5-methylhex-4-enoyl-CoA. (2E)-5-Methylhexa-2,4-dienoyl-CoA + H2O <=> 3-Hydroxy-5-methylhex-4-enoyl-CoA (R08093, EC 4.2.1.17). Catalysed by enoyl-CoA hydratase: Rleg_4640; 3-hydroxyacyl-CoA dehydrogenase / enoyl-CoA hydratase / 3-hydroxybutyryl-CoA epimerase: Rleg_0244.
  3-Hydroxy-5-methylhex-4-enoyl-CoA <=> 5-Methyl-3-oxo-4-hexenoyl-CoA. 3-Hydroxy-5-methylhex-4-enoyl-CoA + NAD+ <=> 5-Methyl-3-oxo-4-hexenoyl-CoA + NADH + H+ (R08094, EC 1.1.1.35). Catalysed by 3-hydroxyacyl-CoA dehydrogenase / enoyl-CoA hydratase / 3-hydroxybutyryl-CoA epimerase: Rleg_0244.
  2-Chloromaleylacetate <=> 2-Maleylacetate. 2-Chloromaleylacetate + NADH <=> 2-Maleylacetate + NAD+ + Cl- (R05355, EC 1.3.1.32). Catalysed by maleylacetate reductase: Rleg_5540.
  O-Phospho-L-serine <=> 3-Phosphonooxypyruvate. O-Phospho-L-serine + 2-Oxoglutarate <=> 3-Phosphonooxypyruvate + L-Glutamate (R04173, EC 2.6.1.52). Catalysed by phosphoserine aminotransferase: Rleg_3487.
  2,3,4,5-Tetrahydrodipicolinate <=> (2S,4S)-4-Hydroxy-2,3,4,5-tetrahydrodipicolinate. 2,3,4,5-Tetrahydrodipicolinate + NAD+ + H2O <=> (2S,4S)-4-Hydroxy-2,3,4,5-tetrahydrodipicolinate + NADH + H+ (R04198, EC 1.17.1.8). Catalysed by 4-hydroxy-tetrahydrodipicolinate reductase: Rleg_2555, Rleg_4441.
  2,3,4,5-Tetrahydrodipicolinate <=> (2S,4S)-4-Hydroxy-2,3,4,5-tetrahydrodipicolinate. 2,3,4,5-Tetrahydrodipicolinate + NADP+ + H2O <=> (2S,4S)-4-Hydroxy-2,3,4,5-tetrahydrodipicolinate + NADPH + H+ (R04199, EC 1.17.1.8). Catalysed by 4-hydroxy-tetrahydrodipicolinate reductase: Rleg_2555, Rleg_4441.
  Protoanemonin <=> cis-Acetylacrylate. Protoanemonin + H2O <=> cis-Acetylacrylate (R05510, EC 3.1.1.45). Catalysed by carboxymethylenebutenolidase: Rleg_6635.
  2-Bromomaleylacetate <=> 2-Maleylacetate. 2-Bromomaleylacetate + NADH + H+ <=> 2-Maleylacetate + NAD+ + Bromide (R07781, EC 1.3.1.32). Catalysed by maleylacetate reductase: Rleg_5540.
  2,3,4,5-Tetrahydrodipicolinate <=> N-Succinyl-2-L-amino-6-oxoheptanedioate. Succinyl-CoA + 2,3,4,5-Tetrahydrodipicolinate + H2O <=> CoA + N-Succinyl-2-L-amino-6-oxoheptanedioate (R04365, EC 2.3.1.117). Catalysed by 2,3,4,5-tetrahydropyridine-2,6-dicarboxylate N-succinyltransferase: Rleg_0079.
  N-Succinyl-LL-2,6-diaminoheptanedioate <=> N-Succinyl-2-L-amino-6-oxoheptanedioate. N-Succinyl-LL-2,6-diaminoheptanedioate + 2-Oxoglutarate <=> N-Succinyl-2-L-amino-6-oxoheptanedioate + L-Glutamate (R04475, EC 2.6.1.17). Catalysed by acetylornithine/N-succinyldiaminopimelate aminotransferase: Rleg_0185.
  cis-4-Carboxymethylenebut-2-en-4-olide <=> 2-Maleylacetate. cis-4-Carboxymethylenebut-2-en-4-olide + H2O <=> 2-Maleylacetate (R03893, EC 3.1.1.45). Catalysed by carboxymethylenebutenolidase: Rleg_6635.
  3-Sulfocatechol <=> 2-Hydroxymuconate. 3-Sulfocatechol + Oxygen + H2O <=> 2-Hydroxymuconate + Sulfite (R07795, EC 1.13.11.2). Catalysed by catechol 2,3-dioxygenase: Rleg_5525; catechol 2,3-dioxygenase: Rleg_0993.
  1,2-Dichloroethane <=> 2-Chloroethanol. 1,2-Dichloroethane + H2O <=> 2-Chloroethanol + Hydrochloric acid (R05284, EC 3.8.1.5). Catalysed by haloalkane dehalogenase: Rleg_6597.
  Chloroacetaldehyde <=> Chloroacetic acid. Chloroacetaldehyde + NAD+ + H2O <=> Chloroacetic acid + NADH + H+ (R05286, EC 1.2.1.3). Catalysed by aldehyde dehydrogenase (NAD+): Rleg_2281, Rleg_5026.
  Chloroacetic acid <=> Glycolate. Chloroacetic acid + H2O <=> Glycolate + Hydrochloric acid (R05287, EC 3.8.1.2, 3.8.1.3). Catalysed by 2-haloacid dehalogenase: Rleg_0706, Rleg_5015; haloacetate dehalogenase: Rleg_5106.
  trans-1,3-Dichloropropene <=> trans-3-Chloro-2-propene-1-ol. trans-1,3-Dichloropropene + H2O <=> trans-3-Chloro-2-propene-1-ol + Hydrochloric acid (R05367, EC 3.8.1.5). Catalysed by haloalkane dehalogenase: Rleg_6597.
  trans-3-Chloro-2-propene-1-ol <=> trans-3-Chloroallyl aldehyde. trans-3-Chloro-2-propene-1-ol + NAD+ <=> trans-3-Chloroallyl aldehyde + NADH + H+ (R05233, EC 1.1.1.1). Catalysed by alcohol dehydrogenase: Rleg_0950, Rleg_2355, Rleg_2891; S-(hydroxymethyl)glutathione dehydrogenase / alcohol dehydrogenase: Rleg_4830.
  trans-3-Chloroallyl aldehyde <=> trans-3-Chloroacrylic acid. trans-3-Chloroallyl aldehyde + H2O <=> trans-3-Chloroacrylic acid + 2 H+ (R05237, EC 1.2.1.3). Catalysed by aldehyde dehydrogenase (NAD+): Rleg_2281, Rleg_5026.
  cis-1,3-Dichloropropene <=> cis-3-Chloro-2-propene-1-ol. cis-1,3-Dichloropropene + H2O <=> cis-3-Chloro-2-propene-1-ol + Hydrochloric acid (R05368, EC 3.8.1.5). Catalysed by haloalkane dehalogenase: Rleg_6597.
  cis-3-Chloro-2-propene-1-ol <=> cis-3-Chloroallyl aldehyde. cis-3-Chloro-2-propene-1-ol + NAD+ <=> cis-3-Chloroallyl aldehyde + NADH + H+ (R05234, EC 1.1.1.1). Catalysed by alcohol dehydrogenase: Rleg_0950, Rleg_2355, Rleg_2891; S-(hydroxymethyl)glutathione dehydrogenase / alcohol dehydrogenase: Rleg_4830.
  cis-3-Chloroallyl aldehyde <=> cis-3-Chloroacrylic acid. cis-3-Chloroallyl aldehyde + H2O <=> cis-3-Chloroacrylic acid + 2 H+ (R05238, EC 1.2.1.3). Catalysed by aldehyde dehydrogenase (NAD+): Rleg_2281, Rleg_5026.
  1,3,4,6-Tetrachloro-1,4-cyclohexadiene <=> 2,4,5-Trichloro-2,5-cyclohexadiene-1-ol. 1,3,4,6-Tetrachloro-1,4-cyclohexadiene + H2O <=> 2,4,5-Trichloro-2,5-cyclohexadiene-1-ol + Hydrochloric acid (R05369, EC 3.8.1.5). Catalysed by haloalkane dehalogenase: Rleg_6597.
  2,4,5-Trichloro-2,5-cyclohexadiene-1-ol <=> 2,5-Dichloro-2,5-cyclohexadiene-1,4-diol. 2,4,5-Trichloro-2,5-cyclohexadiene-1-ol + H2O <=> 2,5-Dichloro-2,5-cyclohexadiene-1,4-diol + Hydrochloric acid (R05370, EC 3.8.1.5). Catalysed by haloalkane dehalogenase: Rleg_6597.
  2,4-Dichlorophenol <=> 3,5-Dichlorocatechol. 2,4-Dichlorophenol + Oxygen + NADPH + H+ <=> 3,5-Dichlorocatechol + NADP+ + H2O (R03997, EC 1.14.13.20). Catalysed by 2,4-dichlorophenol 6-monooxygenase: Rleg_5534.
  3-Vinylcatechol <=> 2-Hydroxy-6-oxoocta-2,4,7-trienoate. 3-Vinylcatechol + Oxygen <=> 2-Hydroxy-6-oxoocta-2,4,7-trienoate (R05404, EC 1.13.11.2). Catalysed by catechol 2,3-dioxygenase: Rleg_5525; catechol 2,3-dioxygenase: Rleg_0993.
  Phenylpropanoate <=> cis-3-(Carboxy-ethyl)-3,5-cyclo-hexadiene-1,2-diol. Phenylpropanoate + Oxygen + NADH + H+ <=> cis-3-(Carboxy-ethyl)-3,5-cyclo-hexadiene-1,2-diol + NAD+ (R06782, EC 1.14.12.19). Catalysed by 3-phenylpropionate/trans-cinnamate dioxygenase ferredoxin reductase component: Rleg_1138, Rleg_7185; 3-phenylpropionate/trans-cinnamate dioxygenase ferredoxin component: Rleg_7184.
  4-Chlorophenol <=> 4-Chlorocatechol. 4-Chlorophenol + Oxygen + NADPH + H+ <=> 4-Chlorocatechol + NADP+ + H2O (R05441, EC 1.14.13.20). Catalysed by 2,4-dichlorophenol 6-monooxygenase: Rleg_5534.
  4-Chlorocatechol <=> 5-Chloro-2-hydroxymuconic semialdehyde. 4-Chlorocatechol + Oxygen <=> 5-Chloro-2-hydroxymuconic semialdehyde (R05406, EC 1.13.11.2). Catalysed by catechol 2,3-dioxygenase: Rleg_5525; catechol 2,3-dioxygenase: Rleg_0993.
  Lactoyl-CoA <=> (S)-Lactate. Lactoyl-CoA + Acetate <=> (S)-Lactate + Acetyl-CoA (R05508, EC 2.8.3.1). Catalysed by propionate CoA-transferase: Rleg_1479.
  cis-2-Chloro-4-carboxymethylenebut-2-en-1,4-olide <=> 2-Chloromaleylacetate. cis-2-Chloro-4-carboxymethylenebut-2-en-1,4-olide + H2O <=> 2-Chloromaleylacetate (R05511, EC 3.1.1.45). Catalysed by carboxymethylenebutenolidase: Rleg_6635.
  trans-4-Carboxymethylenebut-2-en-4-olide <=> 2-Maleylacetate. trans-4-Carboxymethylenebut-2-en-4-olide + H2O <=> 2-Maleylacetate (R06838, EC 3.1.1.45). Catalysed by carboxymethylenebutenolidase: Rleg_6635.
  Hydroxyatrazine <=> N-Isopropylammelide. Hydroxyatrazine + H2O <=> N-Isopropylammelide + Ethylamine (R05559, EC 3.5.4.43). Catalysed by hydroxydechloroatrazine ethylaminohydrolase: Rleg_6466.
  Cyanuric acid <=> 1-Carboxybiuret. Cyanuric acid + H2O <=> 1-Carboxybiuret (R12332, EC 3.5.2.15). Catalysed by cyanuric acid amidohydrolase: Rleg_6452.
  Urea-1-carboxylate <=> CO2. Urea-1-carboxylate + H2O <=> 2 CO2 + 2 Ammonia (R00005, EC 3.5.1.54). Catalysed by allophanate hydrolase: Rleg_6104.
  Biuret <=> Urea-1-carboxylate. Biuret + H2O <=> Urea-1-carboxylate + Ammonia (R05563, EC 3.5.1.84). Catalysed by biuret amidohydrolase: Rleg_6450, Rleg_6453.
  2-Chloro-4-hydroxy-6-amino-1,3,5-triazine <=> Ammelide. 2-Chloro-4-hydroxy-6-amino-1,3,5-triazine + H2O <=> Ammelide + Hydrochloric acid (R06966, EC 3.5.4.43). Catalysed by hydroxydechloroatrazine ethylaminohydrolase: Rleg_6466.
  D-Mannonate <=> 2-Dehydro-3-deoxy-D-gluconate. D-Mannonate <=> 2-Dehydro-3-deoxy-D-gluconate + H2O (R05606, EC 4.2.1.8). Catalysed by mannonate dehydratase: Rleg_1876, Rleg_6000.
  Trimethylamine N-oxide <=> Trimethylamine. Trimethylamine + NADPH + H+ + Oxygen <=> Trimethylamine N-oxide + NADP+ + H2O (R05623, EC 1.14.13.148). Catalysed by trimethylamine monooxygenase: Rleg_6584.
  (4S,7R)-4-Isopropenyl-7-methyl-2-oxo-oxepanone <=> (3S)-6-Hydroxy-3-isopropenyl-heptanoate. (4S,7R)-4-Isopropenyl-7-methyl-2-oxo-oxepanone + H2O <=> (3S)-6-Hydroxy-3-isopropenyl-heptanoate (R06392, EC 3.1.1.83). Catalysed by epsilon-lactone hydrolase: Rleg_1475.
  Limonene-1,2-epoxide <=> Limonene-1,2-diol. Limonene-1,2-epoxide + H2O <=> Limonene-1,2-diol (R05784, EC 3.3.2.8). Catalysed by limonene-1,2-epoxide hydrolase: Rleg_0811, Rleg_2578.
  2,5-Dichloro-carboxymethylenebut-2-en-4-olide <=> 2,5-Dichloro-4-oxohex-2-enedioate. 2,5-Dichloro-carboxymethylenebut-2-en-4-olide + H2O <=> 2,5-Dichloro-4-oxohex-2-enedioate (R06835, EC 3.1.1.45). Catalysed by carboxymethylenebutenolidase: Rleg_6635.
  2,5-Dichloro-4-oxohex-2-enedioate <=> 2-Chloro-3-oxoadipate. 2,5-Dichloro-4-oxohex-2-enedioate + 2 NADH + 2 H+ <=> 2-Chloro-3-oxoadipate + Hydrochloric acid + 2 NAD+ (R06848, EC 1.3.1.32). Catalysed by maleylacetate reductase: Rleg_5540.
  1-Hydroxymethylnaphthalene <=> 1-Naphthaldehyde. 1-Hydroxymethylnaphthalene + NAD+ <=> 1-Naphthaldehyde + NADH + H+ (R06917, EC 1.1.1.1). Catalysed by alcohol dehydrogenase: Rleg_0950, Rleg_2355, Rleg_2891; S-(hydroxymethyl)glutathione dehydrogenase / alcohol dehydrogenase: Rleg_4830.
  (2-Naphthyl)methanol <=> 2-Naphthaldehyde. (2-Naphthyl)methanol + NAD+ <=> 2-Naphthaldehyde + NADH + H+ (R06927, EC 1.1.1.1). Catalysed by alcohol dehydrogenase: Rleg_0950, Rleg_2355, Rleg_2891; S-(hydroxymethyl)glutathione dehydrogenase / alcohol dehydrogenase: Rleg_4830.
  Phenylacetonitrile <=> 2-Phenylacetamide. Phenylacetonitrile + H2O <=> 2-Phenylacetamide (R07854, EC 4.2.1.84). Catalysed by nitrile hydratase subunit alpha: Rleg_2785, Rleg_6981; nitrile hydratase subunit beta: Rleg_2784, Rleg_6980.
  2-Phenylacetamide <=> Phenylacetic acid. 2-Phenylacetamide + H2O <=> Phenylacetic acid + Ammonia (R02540, EC 3.5.1.4). Catalysed by amidase: Rleg_6180, Rleg_6200, Rleg_6652.
  Phenylacetonitrile <=> Phenylacetic acid. Phenylacetonitrile + 2 H2O <=> Phenylacetic acid + Ammonia (R07855, EC 3.5.5.1). Catalysed by nitrilase: Rleg_0020.
  beta-1,2,3,4,5,6-Hexachlorocyclohexane <=> beta-2,3,4,5,6-Pentachlorocyclohexanol. beta-1,2,3,4,5,6-Hexachlorocyclohexane + H2O <=> beta-2,3,4,5,6-Pentachlorocyclohexanol + Hydrochloric acid (R07669, EC 3.8.1.5). Catalysed by haloalkane dehalogenase: Rleg_6597.
  beta-2,3,4,5,6-Pentachlorocyclohexanol <=> beta-2,3,5,6-Tetrachloro-1,4-cyclohexanediol. beta-2,3,4,5,6-Pentachlorocyclohexanol + H2O <=> beta-2,3,5,6-Tetrachloro-1,4-cyclohexanediol + Hydrochloric acid (R07670, EC 3.8.1.5). Catalysed by haloalkane dehalogenase: Rleg_6597.
  Bromoxynil <=> 3,5-Dibromo-4-hydroxybenzamide. Bromoxynil + H2O <=> 3,5-Dibromo-4-hydroxybenzamide (R07780, EC 4.2.1.84). Catalysed by nitrile hydratase subunit alpha: Rleg_2785, Rleg_6981; nitrile hydratase subunit beta: Rleg_2784, Rleg_6980.
  Benzonitrile <=> Benzoate. Benzonitrile + 2 H2O <=> Benzoate + Ammonia (R05591, EC 3.5.5.1). Catalysed by nitrilase: Rleg_0020.
  Benzonitrile <=> Benzamide. Benzonitrile + H2O <=> Benzamide (R05596, EC 4.2.1.84). Catalysed by nitrile hydratase subunit alpha: Rleg_2785, Rleg_6981; nitrile hydratase subunit beta: Rleg_2784, Rleg_6980.
  Benzamide <=> Benzoate. Benzamide + H2O <=> Benzoate + Ammonia (R05590, EC 3.5.1.4). Catalysed by amidase: Rleg_6180, Rleg_6200, Rleg_6652.
  Trinitrotoluene <=> 4-Hydroxylamino-2,6-dinitrotoluene. Trinitrotoluene + 2 NADPH + 2 H+ <=> 4-Hydroxylamino-2,6-dinitrotoluene + 2 NADP+ + H2O (R08014, EC 1.-.-.-). Catalysed by N-ethylmaleimide reductase: Rleg_2986.
  Trinitrotoluene <=> 4-Hydroxylamino-2,6-dinitrotoluene. Trinitrotoluene + 2 NADH + 2 H+ <=> 4-Hydroxylamino-2,6-dinitrotoluene + 2 NAD+ + H2O (R08017, EC 1.-.-.-). Catalysed by N-ethylmaleimide reductase: Rleg_2986.
  Trinitrotoluene <=> 2-Hydroxylamino-4,6-dinitrotoluene. Trinitrotoluene + 2 NADH + 2 H+ <=> 2-Hydroxylamino-4,6-dinitrotoluene + 2 NAD+ + H2O (R08042, EC 1.-.-.-). Catalysed by N-ethylmaleimide reductase: Rleg_2986.
  5-Fluoromuconolactone <=> 2-Maleylacetate. 5-Fluoromuconolactone + H2O <=> 2-Maleylacetate + Hydrofluoric acid (R08120, EC 3.1.1.45). Catalysed by carboxymethylenebutenolidase: Rleg_6635.
  4-Fluoromuconolactone <=> 2-Maleylacetate. 4-Fluoromuconolactone + H2O <=> 2-Maleylacetate + Hydrofluoric acid (R08121, EC 3.1.1.45). Catalysed by carboxymethylenebutenolidase: Rleg_6635.
  L-Fucose <=> L-Fucono-1,5-lactone. L-Fucose + NAD+ <=> L-Fucono-1,5-lactone + NADH + H+ (R08926, EC 1.1.1.122). Catalysed by D-threo-aldose 1-dehydrogenase: Rleg_0159.
  L-Fuconate <=> 2-Dehydro-3-deoxy-L-fuconate. L-Fuconate <=> 2-Dehydro-3-deoxy-L-fuconate + H2O (R03688, EC 4.2.1.68). Catalysed by L-fuconate dehydratase: Rleg_7202.
  2-Dehydro-3-deoxy-L-fuconate <=> 2,4-Diketo-3-deoxy-L-fuconate. 2-Dehydro-3-deoxy-L-fuconate + NAD+ <=> 2,4-Diketo-3-deoxy-L-fuconate + NADH + H+ (R10690, EC 1.1.1.434). Catalysed by 2-dehydro-3-deoxy-L-fuconate 4-dehydrogenase: Rleg_7201.
  2,3,5-Trichlorodienelactone <=> 2,3,5-Trichloromaleylacetate. 2,3,5-Trichlorodienelactone + H2O <=> 2,3,5-Trichloromaleylacetate (R09136, EC 3.1.1.45). Catalysed by carboxymethylenebutenolidase: Rleg_6635.
  2,3,5-Trichloromaleylacetate <=> 2,4-Dichloro-3-oxoadipate. 2,3,5-Trichloromaleylacetate + 2 NADH + 2 H+ <=> 2,4-Dichloro-3-oxoadipate + 2 NAD+ + Hydrochloric acid (R09137, EC 1.3.1.32). Catalysed by maleylacetate reductase: Rleg_5540.
  2,3,5-Trichloromaleylacetate <=> 2,4-Dichloro-3-oxoadipate. 2,3,5-Trichloromaleylacetate + 2 NADPH + 2 H+ <=> 2,4-Dichloro-3-oxoadipate + 2 NADP+ + Hydrochloric acid (R09138, EC 1.3.1.32). Catalysed by maleylacetate reductase: Rleg_5540.
  3-Chloro-2-methyldienelactone <=> 3-Chloro-2-methylmaleylacetate. 3-Chloro-2-methyldienelactone + H2O <=> 3-Chloro-2-methylmaleylacetate (R09220, EC 3.1.1.45). Catalysed by carboxymethylenebutenolidase: Rleg_6635.
  2-Chloro-5-methyl-cis-dienelactone <=> 2-Chloro-5-methylmaleylacetate. 2-Chloro-5-methyl-cis-dienelactone + H2O <=> 2-Chloro-5-methylmaleylacetate (R09222, EC 3.1.1.45). Catalysed by carboxymethylenebutenolidase: Rleg_6635.
  2-Chloro-5-methylmaleylacetate <=> 5-Methylmaleylacetate. 2-Chloro-5-methylmaleylacetate + NADH + H+ <=> 5-Methylmaleylacetate + NAD+ + Hydrochloric acid (R09223, EC 1.3.1.32). Catalysed by maleylacetate reductase: Rleg_5540.
  5-Methylmaleylacetate <=> 2-Methyl-3-oxoadipate. 5-Methylmaleylacetate + NADH + H+ <=> 2-Methyl-3-oxoadipate + NAD+ (R09224, EC 1.3.1.32). Catalysed by maleylacetate reductase: Rleg_5540.
  (4S)-Limonene-1,2-epoxide <=> (1R,2R,4S)-Limonene-1,2-diol. (4S)-Limonene-1,2-epoxide + H2O <=> (1R,2R,4S)-Limonene-1,2-diol (R09387, EC 3.3.2.8). Catalysed by limonene-1,2-epoxide hydrolase: Rleg_0811, Rleg_2578.
  1D-chiro-Inositol <=> 1-Keto-D-chiro-inositol. 1D-chiro-Inositol + NAD+ <=> 1-Keto-D-chiro-inositol + NADH + H+ (R09951, EC 1.1.1.369). Catalysed by myo-inositol 2-dehydrogenase / D-chiro-inositol 1-dehydrogenase: Rleg_3183, Rleg_5295.
  1-Keto-D-chiro-inositol <=> 2,4,6/3,5-Pentahydroxycyclohexanone (R09952, EC 5.3.99.11). Catalysed by 2-keto-myo-inositol isomerase: Rleg_7181.
  Methanesulfonic acid <=> Sulfite. Methanesulfonic acid + Reduced FMN + Oxygen <=> FMN + Sulfite + H2O + Formaldehyde (R10206, EC 1.14.14.34, 1.14.14.5). Catalysed by FMN reductase: Rleg_6093; alkanesulfonate monooxygenase: Rleg_1636, Rleg_2305, Rleg_6403.
  Guanidine <=> Carboxyguanidine. ATP + Guanidine + HCO3- <=> ADP + Orthophosphate + Carboxyguanidine (R13626, EC 6.3.4.26). Catalysed by urea/guanidine carboxylase: Rleg_6105.
  Carboxyguanidine <=> Urea-1-carboxylate. Carboxyguanidine + H2O <=> Urea-1-carboxylate + Ammonia (R13628, EC 3.5.1.140). Catalysed by carboxyguanidine deiminase: Rleg_6107; carboxyguanidine deiminase: Rleg_6106.
  Triuret <=> 1-Carboxybiuret. Triuret + H2O <=> 1-Carboxybiuret + Ammonia (R13636, EC 3.5.2.-). Catalysed by triuret hydrolase: Rleg_6450.

Other genes on the map
  Rleg_6603: 4-deoxy-L-threo-5-hexosulose-uronate ketol-isomerase [K01815; EC 5.3.1.17]
  Rleg_0124: RbsD or FucU transport [K02431; EC 5.1.3.29]
  Rleg_0158: RbsD or FucU transport [K02431; EC 5.1.3.29]
  Rleg_0709: RbsD or FucU transport [K02431; EC 5.1.3.29]
  Rleg_2282: RbsD or FucU transport [K02431; EC 5.1.3.29]
  Rleg_2185: ferredoxin [K04755]
  Rleg_4811: Enoyl-CoA hydratase/isomerase [K18383; EC 4.1.2.61]
  Rleg_6741: Cupin 2 conserved barrel domain protein [K26933; EC 4.2.99.25]

Modules complete in this genome
  Pentose phosphate pathway (Pentose phosphate cycle) (M00004)
  Pentose phosphate pathway, oxidative phase, glucose-6P => ribulose-5P (M00006)
  Pentose phosphate pathway, non-oxidative phase, fructose-6P => ribose-5P (M00007)
  Entner-Doudoroff pathway, glucose-6P => glyceraldehyde-3P + pyruvate (M00008)
  Assimilatory nitrate reduction, nitrate => ammonia (M00531)
  Nicotinate degradation, nicotinate => fumarate (M00622)
  CAM (Crassulacean acid metabolism), light (M00169)
  Nitrogen fixation, nitrogen => ammonia (M00175)
  Ectoine degradation, ectoine => aspartate (M00919)
